Pathway: Ascorbate and aldarate metabolism - Synechocystis sp. PCC 6803 GT-I
KEGG pathway syt00053
Organism: Synechocystis sp. PCC 6803 GT-I (Prokaryotes > Bacteria > Cyanobacteriota > Synechocystis)
Genes are placed on KEGG's reference pathway by orthology. The organism may not use every step.
Class: Metabolism > Carbohydrate metabolism

Reactions:
- UDP-glucose => UDP-glucuronate. UDP-glucose + H2O + 2 NAD+ <=> UDP-glucuronate + 2 NADH + 2 H+ (R00286, EC 1.1.1.22). Catalysed by UDPglucose 6-dehydrogenase: slr1299 (SYNGTI_0273).
- D-Glucuronate <=> L-Gulonate. L-Gulonate + NADP+ <=> D-Glucuronate + NADPH + H+ (R01481, EC 1.1.1.2). Catalysed by alcohol dehydrogenase (NADP+): slr0942 (SYNGTI_1828).
- D-Glucuronolactone <=> D-Glucarate. D-Glucuronolactone + NAD+ + 2 H2O <=> D-Glucarate + NADH + H+ (R02957, EC 1.2.1.3). Catalysed by aldehyde dehydrogenase (NAD+): slr0091 (SYNGTI_2601).
- 2,5-Dioxopentanoate <=> 2-Oxoglutarate. 2,5-Dioxopentanoate + NADP+ + H2O <=> 2-Oxoglutarate + NADPH + H+ (R00264, EC 1.2.1.3). Catalysed by aldehyde dehydrogenase (NAD+): slr0091.
